# Cyanoamino acid metabolism - Paenibacillus sp. FSL R5-0345
KEGG pathway paef00460
Organism: Paenibacillus sp. FSL R5-0345 (Prokaryotes > Bacteria > Bacilli > Paenibacillus)
Genes are placed on KEGG's reference pathway by orthology. The organism may not use every step.
Class: Metabolism > Metabolism of other amino acids

[Reactions]
- L-Asparagine => L-Aspartate. L-Asparagine + H2O <=> L-Aspartate + Ammonia (R00485, EC 3.5.1.1). Catalysed by L-asparaginase: R50345_14235.
- Dhurrin => (S)-4-Hydroxymandelonitrile. Dhurrin + H2O <=> (S)-4-Hydroxymandelonitrile + beta-D-Glucose (R10035, EC 3.2.1.21). Catalysed by beta-glucosidase: R50345_04030, R50345_09055, R50345_18375, R50345_14915, R50345_24605, R50345_07575.
- Glycine <=> L-Serine. 5,10-Methylenetetrahydrofolate + Glycine + H2O <=> Tetrahydrofolate + L-Serine (R00945, EC 2.1.2.1). Catalysed by glycine hydroxymethyltransferase: R50345_28825.
- Prunasin => Mandelonitrile. Prunasin + H2O <=> Mandelonitrile + D-Glucose (R02558, EC 3.2.1.21). Catalysed by beta-glucosidase: R50345_04030, R50345_09055, R50345_18375, R50345_14915, R50345_24605, R50345_07575.
- Amygdalin => Prunasin. Prunasin + D-Glucose <=> Amygdalin + H2O (R02985, EC 3.2.1.21). Catalysed by beta-glucosidase: R50345_04030, R50345_09055, R50345_18375, R50345_14915, R50345_24605, R50345_07575.
- Lotaustralin => (2R)-2-Hydroxy-2-methylbutanenitrile. Lotaustralin + H2O <=> (2R)-2-Hydroxy-2-methylbutanenitrile + beta-D-Glucose (R10039, EC 3.2.1.21). Catalysed by beta-glucosidase: R50345_04030, R50345_09055, R50345_18375, R50345_14915, R50345_24605, R50345_07575.
- Linamarin => Acetone cyanohydrin. Linamarin + H2O <=> Acetone cyanohydrin + beta-D-Glucose (R10040, EC 3.2.1.21). Catalysed by beta-glucosidase: R50345_04030, R50345_09055, R50345_18375, R50345_14915, R50345_24605, R50345_07575.
